Nitrogen metabolism in an organism or community that the file does not name
Subsystem of SRR9222363.asm1 (Gibbons-Lab/2021_microbiome_course_data), a genome-scale metabolic model of an organism or community that the file does not name. It holds 10 reactions and 9 genes.
The model file names no subsystems; reactions are grouped by the subsystem or pathway that their identifiers have in BiGG, VMH, KEGG or MetaCyc, so a group may be only a fragment of its pathway.

1. Agmatine deaminase, EC 3.5.3.12
   Agmatine + H2O -> N-Carbamoylputrescine + Ammonium  (cytosol)
   Genes: k141_84_59

2. N-carbamoylputrescine amidohydrolase
   N-Carbamoylputrescine + 2 H2O + H+ -> Bicarbonate + Ammonium + Putrescine  (cytosol)
   Genes: k141_84_60

3. Allantoinase, EC 3.5.2.5
   Allantoin + H2O -> Allantoate + H+  (cytosol)
   Genes: k141_148_31

4. Glycine cleavage system, cytosol, EC 1.4.4.2, 1.8.1.4, 2.1.2.10
   CO2 + 5,10-Methylenetetrahydrofolate + NADH + Ammonium -> Glycine + NAD+ + 5,6,7,8-Tetrahydrofolate  (cytosol)
   Genes: k141_81_134

5. NADH:flavorubredoxin oxidoreductase, EC 1.7.1.14
   H+ + NADH + 2 Nitric oxide -> H2O + Nitrous oxide + NAD+  (cytosol)
   Genes: k141_3_107 and k141_89_88

6. Nitrous oxide reductase (nadh), EC 1.7.99.6
   H+ + Nitrous oxide + NADH -> H2O + Nitrogen + NAD+  (cytosol)
   Genes: k141_86_151

7. Nitrite Reductase (NADPH), EC 1.7.1.4
   5 H+ + 3 NADPH + Nitrite -> 2 H2O + 3 NADP+ + Ammonium  (cytosol)
   Genes: k141_89_88

8. Ureidoglycolate hydrolase, EC 3.5.1.116, 3.5.3.19
   H2O + 2 H+ + (-)-Ureidoglycolate -> CO2 + Glyoxylate + 2 Ammonium  (cytosol)

9. Glutamate dehydrogenase (NAD), EC 1.4.1.2, 1.4.1.3, 1.4.1.4
   L-Glutamate + H2O + NAD+ <-> 2-Oxoglutarate + 2 H+ + NADH + Ammonia  (cytosol)
   Genes: k141_4_96

10. L-glutamate ferredoxin oxidoreductase, EC 1.4.7.1
   2-Oxoglutarate + 2 Reduced ferredoxin + L-Glutamine + 2 H+ -> 2 Oxidized ferredoxin + 2 L-Glutamate  (cytosol)
   Genes: k141_84_80

Genes: k141_84_59, k141_148_31, k141_84_60, k141_4_96, k141_84_80, k141_81_134, k141_86_151, k141_3_107, k141_89_88